One subsystem of Gut microbiome atlas model msp_0574c, a genome-scale metabolic model of Fusobacterium necrophorum (metagenomic species pangenome msp_0574c): 3 reactions.
The model file names no subsystems; reactions are grouped by the subsystem or pathway that their identifiers have in BiGG, VMH, KEGG or MetaCyc, so a group may be only a fragment of its pathway.

1. Selenomethionine methanethiol-lyase (deaminating), EC 4.4.1.11
   H2O + Selenomethionine ⇌ NH3 + 2-Oxobutyrate + Methaneselenol  (cytosol)

2. Selenocystathionine L-homocysteine-lyase (deaminating), EC 4.4.1.8
   H2O + Selenocystathionine → NH3 + Pyruvate + Selenohomocysteine  (cytosol)

3. Hydrogen selenide:NADP+ oxidoreductase, EC 1.8.1.-
   3 NADPH + 3 H+ + Selenite → 3 H2O + 3 NADP + Selenide  (cytosol)

Subsystem: Selenocompound metabolism